Butirosin and neomycin biosynthesis in Listeria monocytogenes serotype 4b str. 02-1289
Subsystem of 1196172.3 (emmamglass/PATHGENN), a genome-scale metabolic model of Listeria monocytogenes serotype 4b str. 02-1289. It holds 3 reactions and 5 genes.
The model file names no subsystems; reactions are grouped by the subsystem or pathway that their identifiers have in BiGG, VMH, KEGG or MetaCyc, so a group may be only a fragment of its pathway.
Gene identifiers with a prefix, such as lmog:BN389_03190, appear to be sequence matches in KEGG and can belong to other species.

1. R08911 (rxn15865_c), EC 5.1.3.-
   Butirosin B <-> Butirosin A  (cytosol)
   Genes: ag:BAE07069

2. FMN reductase (rxn13939_c), EC 1.5.1.-, 1.5.1.29, 1.5.1.38
   NADPH + FMN + H+ <-> NADP + FMNH2  (cytosol)
   Genes: lmog:BN389_03190 or lmf:LMOf2365_2321 or lmf:LMOf2365_0957 or lmf:LMOf2365_2144

3. FMNH2:NAD+ oxidoreductase (rxn03974_c), EC 1.5.1.-, 1.5.1.29, 1.5.1.39
   NAD + FMNH2 <-> NADH + FMN + H+  (cytosol)
   Genes: lmf:LMOf2365_2144

Genes: lmog:BN389_03190, lmf:LMOf2365_2321, lmf:LMOf2365_0957, lmf:LMOf2365_2144, ag:BAE07069